KBase model GCF_000022565.1: Vitamin B6 metabolism
Organism: Acidobacterium capsulatum ATCC 51196
3 reactions and 6 genes.
The model file names no subsystems; reactions are grouped by the subsystem or pathway that their identifiers have in BiGG, VMH, KEGG or MetaCyc, so a group may be only a fragment of its pathway.

- H2O + NAD + D-Erythrose4-phosphate → NADH + 2 H+ + 4-Phosphoerythronate in the cytosol. D-erythrose 4-phosphate:NAD+ oxidoreductase (EC 1.2.1.72), encoded by ACP_RS03035.
- H2O + 4-(Phosphonooxy)-threonine → Phosphate + 4-Hydroxy-L-threonine in the cytosol. O-Phospho-4-hydroxy-L-threonine phospho-lyase (adding water) (EC 4.2.3.1), encoded by ACP_RS16330 and ACP_RS16195 and ACP_RS01125.
- L-Glutamine + Glyceraldehyde3-phosphate + D-Ribulose5-phosphate → 3 H2O + Phosphate + Pyridoxal phosphate + L-Glutamate + H+ in the cytosol. Pyridoxal 5-phosphate synthase, encoded by ACP_RS02235 or ACP_RS02240.